Beta-alanine metabolism in Bacillus thuringiensis serovar andalousiensis BGSC 4AW1
Subsystem of AGORA2 Bacillus thuringiensis serovar andalousiensis BGSC 4AW1, a genome-scale metabolic model of Bacillus thuringiensis serovar andalousiensis BGSC 4AW1, version 2.01. It holds 4 reactions and 3 genes.

reaction | equation | compartment | EC | gene rule | PMID
Aminobutyraldehyde Dehydrogenase | 4-Aminobutanal + H2O + NAD+ => 4-Aminobutanoate + 2 H+ + NADH | cytosol | 1.2.1.-, 1.2.1.19, 1.2.1.3 | BTHUR0009_RS06175 or BTHUR0009_RS17380 | -
4-Aminobutyraldehyde:nad[c]+ oxidoreductase | 4-Aminobutanal + H2O + NADP+ <=> 4-Aminobutanoate + 2 H+ + NADPH | cytosol | 1.2.1.3 | BTHUR0009_RS06175 or BTHUR0009_RS17380 | -
Aspartate 1-Decarboxylase | L-aspartate + H+ => beta-alanine + CO2 | cytosol | 4.1.1.11, 4.1.1.15 | 527032.3.2689.peg | -
Beta-Aminopropion Aldehyde:NAD+ Oxidoreductase | beta-Aminopropion aldehyde + H2O + NAD+ => beta-alanine + 2 H+ + NADH | cytosol | - | BTHUR0009_RS17380 or BTHUR0009_RS06175 | -

Genes: BTHUR0009_RS06175, BTHUR0009_RS17380, 527032.3.2689.peg